One subsystem of Lactobacillus paracasei subsp. paracasei Lpp227 (Tjmoutinho/Lactobacillus), a genome-scale metabolic model of Lacticaseibacillus paracasei subsp. paracasei Lpp227: 6 reactions and 1 gene.
The model file names no subsystems; reactions are grouped by the subsystem or pathway that their identifiers have in BiGG, VMH, KEGG or MetaCyc, so a group may be only a fragment of its pathway.

- Acetyl-CoA + Hexanoyl-CoA <=> CoA + 3-Oxooctanoyl-CoA in the cytosol. Hexanoyl-CoA:acetyl-CoA C-acyltransferase (EC 2.3.1.16), encoded by 1256214_._3_._peg_._431.
- Acetyl-CoA + Octanoyl-CoA <=> CoA + 3-Oxodecanoyl-CoA in the cytosol. Octanoyl-CoA:acetyl-CoA C-acyltransferase (EC 2.3.1.16), encoded by 1256214_._3_._peg_._431.
- Acetyl-CoA + Myristoyl-CoA <=> CoA + 3-Oxopalmitoyl-CoA in the cytosol. myristoyl-CoA:acetylCoA C-myristoyltransferase (EC 2.3.1.155, 2.3.1.16), encoded by 1256214_._3_._peg_._431.
- Acetyl-CoA + Decanoyl-CoA <=> CoA + 3-Oxododecanoyl-CoA in the cytosol. Decanoyl-CoA:acetyl-CoA C-acyltransferase (EC 2.3.1.16), encoded by 1256214_._3_._peg_._431.
- Acetyl-CoA + Butyryl-CoA <=> CoA + 3-Oxohexanoyl-CoA in the cytosol. butanoyl-CoA:acetyl-CoA C-butanoyltransferase (EC 2.3.1.16, 2.3.1.9), encoded by 1256214_._3_._peg_._431 or 1256214_._3_._peg_._431.
- Acetyl-CoA + Lauroyl-CoA <=> CoA + 3-Oxotetradecanoyl-CoA in the cytosol. Lauroyl-CoA:acetyl-CoA C-acyltransferase (EC 2.3.1.16), encoded by 1256214_._3_._peg_._431.

Subsystem: Fatty acid elongation